E3M09 (sirno/niche_expansion_data): Folate Metabolism
Organism: an organism or community that the file does not name
13 reactions and 17 genes.
The model file names no subsystems; reactions are grouped by the subsystem or pathway that their identifiers have in BiGG, VMH, KEGG or MetaCyc, so a group may be only a fragment of its pathway.

- Glycolaldehyde + H2O + NAD+ -> Glycolate + 2 H+ + NADH in the cytosol. Glycolaldehyde dehydrogenase (EC 1.2.1.21), encoded by SEED_fig_6666666_304732_peg_111 or SEED_fig_6666666_304732_peg_233 or SEED_fig_6666666_304732_peg_422.
- ATP + 2 Amino 4 hydroxy 6 hydroxymethyl 7 8 dihydropteridine -> AMP + H+ + 2 Amino 4 hydroxy 6 hydroxymethyl 7 8 dihydropteridine diphosphate C7H8N5O8P2 in the cytosol. 2-amino-4-hydroxy-6-hydroxymethyldihydropteridine diphosphokinase, encoded by SEED_fig_6666666_304732_peg_179.
- 4-Aminobenzoate + 2 Amino 4 hydroxy 6 hydroxymethyl 7 8 dihydropteridine diphosphate C7H8N5O8P2 -> Dihydropteroate + Diphosphate in the cytosol. Dihydropteroate synthase (EC 2.5.1.15), encoded by SEED_fig_6666666_304732_peg_105.
- 7,8-Dihydrofolate + NADP+ <-> NADPH + Folate in the cytosol. Dihydrofolate reductase, no gene assigned.
- NADPH + Folate -> 7,8-Dihydrofolate + NADP+ in the cytosol. Folate reductase (EC 1.5.1.3), encoded by SEED_fig_6666666_304732_peg_737.
- 5-Formyltetrahydrofolate + H+ -> H2O + 5,10-Methenyltetrahydrofolate in the cytosol. Aminomethyltransferase (EC 2.1.2.10), encoded by SEED_fig_6666666_304732_peg_3151.
- H2O + 5,10-Methenyltetrahydrofolate <-> 10-Formyltetrahydrofolate + H+ in the cytosol. Methenyltetrahydrofolate cyclohydrolase (EC 3.5.4.9), encoded by SEED_fig_6666666_304732_peg_2462.
- 10-Formyltetrahydrofolate + H2O -> Formate + H+ + 5,6,7,8-Tetrahydrofolate in the cytosol. Formyltetrahydrofolate deformylase (EC 3.5.1.10), encoded by SEED_fig_6666666_304732_peg_1085 or SEED_fig_6666666_304732_peg_942.
- ATP + Formate + 5,6,7,8-Tetrahydrofolate -> 10-Formyltetrahydrofolate + ADP + Phosphate in the cytosol. Formate-tetrahydrofolate ligase (EC 6.3.4.3), no gene assigned.
- Glycine + NAD+ + 5,6,7,8-Tetrahydrofolate -> CO2 + 5,10-Methylenetetrahydrofolate + NADH + Ammonium in the cytosol. Glycine Cleavage System (EC 2.1.2.10), encoded by SEED_fig_6666666_304732_peg_2395 or SEED_fig_6666666_304732_peg_3347 or (SEED_fig_6666666_304732_peg_1554 and SEED_fig_6666666_304732_peg_2395) or (SEED_fig_6666666_304732_peg_2395 and SEED_fig_6666666_304732_peg_715) or (SEED_fig_6666666_304732_peg_2395 and SEED_fig_6666666_304732_peg_715 and SEED_fig_6666666_304732_peg_716) or (SEED_fig_6666666_304732_peg_1554 and SEED_fig_6666666_304732_peg_2395 and SEED_fig_6666666_304732_peg_715 and SEED_fig_6666666_304732_peg_716).
- 5,10-Methylenetetrahydrofolate + NADP+ <-> 5,10-Methenyltetrahydrofolate + NADPH in the cytosol. Methylenetetrahydrofolate dehydrogenase (NADP) (EC 1.5.1.5), encoded by SEED_fig_6666666_304732_peg_2462.
- H2O + 5,10-Methenyltetrahydrofolate -> 5-Formyltetrahydrofolate + H+ in the cytosol. Tetrahydrofolate aminomethyltransferase (EC 2.1.2.10), encoded by SEED_fig_6666666_304732_peg_285.
- 2 H+ + 5,10-Methylenetetrahydrofolate + NADPH -> 5-Methyltetrahydrofolate + NADP+ in the cytosol. 5 10 methylenetetrahydrofolatereductase  NADPH (EC 1.5.1.20), encoded by SEED_fig_6666666_304732_peg_3175.

Genes: SEED_fig_6666666_304732_peg_105, SEED_fig_6666666_304732_peg_737, SEED_fig_6666666_304732_peg_3151, SEED_fig_6666666_304732_peg_1085, SEED_fig_6666666_304732_peg_942, SEED_fig_6666666_304732_peg_111, SEED_fig_6666666_304732_peg_233, SEED_fig_6666666_304732_peg_422, SEED_fig_6666666_304732_peg_2395, SEED_fig_6666666_304732_peg_3347, SEED_fig_6666666_304732_peg_1554, SEED_fig_6666666_304732_peg_715, SEED_fig_6666666_304732_peg_716, SEED_fig_6666666_304732_peg_179, SEED_fig_6666666_304732_peg_2462, SEED_fig_6666666_304732_peg_3175, SEED_fig_6666666_304732_peg_285